AGORA2 Bacteroides sp 2 2 4: Vitamin B6 metabolism
Organism: Bacteroides sp 2 2 4
13 reactions and 14 genes.

1. Erythrose 4-phosphate dehydrogenase, EC 1.2.1.72
   D-Erythrose 4-phosphate + H2O + NAD+ <-> 4-Phospho-D-erythronate + 2 H+ + NADH  (cytosol)
   Genes: 469590.5.1924.peg

2. Erythronate 4-phosphate (4per) dehydrogenase, EC 1.1.1.290
   4-Phospho-D-erythronate + NAD+ <-> H+ + NADH + 2-Oxo-3-hydroxy-4-phosphobutanoate  (cytosol)
   Genes: 469590.5.2443_4.peg or 469590.5.2490_4.peg or 469590.5.2795_3.peg

3. O-Phospho-4-hydroxy-L-threonine:2-oxoglutarate aminotransferase, EC 2.6.1.52
   L-glutamate + 2-Oxo-3-hydroxy-4-phosphobutanoate <-> 2-Oxoglutarate + O-Phospho-4-hydroxy-L-threonine  (cytosol)
   Genes: 469590.5.2444.peg

4. 4-Hydroxy-L-threonine synthase, EC 4.2.3.1
   H2O + O-Phospho-4-hydroxy-L-threonine -> 4-Hydroxy-L-threonine + phosphate  (cytosol)
   Genes: 469590.5.peg.5161

5. Pyridoxine 5-phosphate synthase, EC 2.6.99.2
   1-deoxy-D-xylulose 5-phosphate + NAD+ + O-Phospho-4-hydroxy-L-threonine -> CO2 + 2 H2O + H+ + NADH + Pyridoxine 5-phosphate + phosphate  (cytosol)
   Genes: 469590.5.peg.4022

6. Pyridoxine 5-Phosphate Oxidase, EC 1.4.3.5
   O2 + Pyridoxine 5-phosphate -> Hydrogen peroxide + Pyridoxal 5-phosphate  (cytosol)
   Genes: 469590.5.486.peg or 469590.5.83.peg

7. pyridoxine 5-phosphate oxidase (anaerboic, EC 1.4.3.5
   NAD+ + Pyridoxine 5-phosphate -> H+ + NADH + Pyridoxal 5-phosphate  (cytosol)
   Genes: 469590.5.peg.83

8. NAD-dependent threonine 4-phosphate dehydrogenase, EC 1.1.1.262
   NAD+ + O-Phospho-4-hydroxy-L-threonine <-> 2-Amino-3-oxo-4-phosphonooxybutyrate + H+ + NADH  (cytosol)
   Genes: 469590.5.2023_6.peg

9. pyridoxine 5-phosphate synthase, EC 2.6.99.2
   3-Amino-2-oxopropyl phosphate + 1-deoxy-D-xylulose 5-phosphate -> 2 H2O + H+ + Pyridoxine 5-phosphate + phosphate  (cytosol)
   Genes: 469590.5.4022.peg

10. Pyridoxamine Kinase, EC 2.7.1.35
   ATP + Pyridoxamine -> ADP + H+ + Pyridoxamine 5-phosphate  (cytosol)
   Genes: 469590.5.peg.2086

11. Pyridoxamine 5-Phosphate Oxidase, EC 1.4.3.5
   H2O + O2 + Pyridoxamine 5-phosphate -> Hydrogen peroxide + Ammonium + Pyridoxal 5-phosphate  (cytosol)
   Genes: 469590.5.peg.83

12. Pyridoxal Kinase, EC 2.7.1.35
   ATP + Pyridoxal -> ADP + H+ + Pyridoxal 5-phosphate  (cytosol)
   Genes: 469590.5.2086_11.peg

13. Pyridoxine Kinase, EC 2.7.1.35
   ATP + Pyridoxine -> ADP + H+ + Pyridoxine 5-phosphate  (cytosol)
   Genes: 469590.5.peg.2086

Genes: 469590.5.peg.5161, 469590.5.1924.peg, 469590.5.2444.peg, 469590.5.486.peg, 469590.5.83.peg, 469590.5.peg.83, 469590.5.peg.4022, 469590.5.4022.peg, 469590.5.2443_4.peg, 469590.5.2490_4.peg, 469590.5.2795_3.peg, 469590.5.2023_6.peg, 469590.5.peg.2086, 469590.5.2086_11.peg